Pathway: Terpenoid backbone biosynthesis - Gordonia sp. 135
KEGG pathway god00900
Organism: Gordonia sp. 135 (Prokaryotes > Bacteria > Actinomycetota > Gordonia)
The steps and any description are KEGG's general ones. This genome's genes are matched to them by orthology.
Only part of this genome's gene assignments is listed here.
Class: Metabolism > Metabolism of terpenoids and polyketides

Terpenoids, also known as isoprenoids, are a large class of natural products consisting of isoprene (C5) units. There are two biosynthetic pathways, the mevalonate pathway and the non-mevalonate pathway or the MEP/DOXP pathway, for the terpenoid building blocks: isopentenyl diphosphate (IPP) and dimethylallyl diphosphate (DMAPP). The action of prenyltransferases then generates higher-order building blocks: geranyl diphosphate (GPP), farsenyl diphosphate (FPP), and geranylgeranyl diphosphate (GGPP), which are the precursors of monoterpenoids (C10), sesquiterpenoids (C15), and diterpenoids (C20), respectively. Condensation of these building blocks gives rise to the precursors of sterols (C30) and carotenoids (C40). The MEP/DOXP pathway is absent in higher animals and fungi, but in green plants the MEP/DOXP and mevalonate pathways co-exist in separate cellular compartments. The MEP/DOXP pathway, operating in the plastids, is responsible for the formation of essential oil monoterpenes and linalyl acetate, some sesquiterpenes, diterpenes, and carotenoids and phytol. The mevalonate pathway, operating in the cytosol, gives rise to triterpenes, sterols, and most sesquiterpenes.

C5 isoprenoid biosynthesis, non-mevalonate pathway (module M00096, complete in this genome):
1) D-Glyceraldehyde 3-phosphate + Pyruvate <=> 1-Deoxy-D-xylulose 5-phosphate. Pyruvate + D-Glyceraldehyde 3-phosphate <=> 1-Deoxy-D-xylulose 5-phosphate + CO2 (R05636, EC 2.2.1.7). Catalysed by 1-deoxy-D-xylulose-5-phosphate synthase: dxs (GKZ92_12910).
2) 1-Deoxy-D-xylulose 5-phosphate => 2-C-Methyl-D-erythritol 4-phosphate. 2-C-Methyl-D-erythritol 4-phosphate + NADP+ <=> 1-Deoxy-D-xylulose 5-phosphate + NADPH + H+ (R05688, EC 1.1.1.267). Catalysed by 1-deoxy-D-xylulose-5-phosphate reductoisomerase: GKZ92_13555.
3) 2-C-Methyl-D-erythritol 4-phosphate => 4-(Cytidine 5'-diphospho)-2-C-methyl-D-erythritol. 2-C-Methyl-D-erythritol 4-phosphate + CTP <=> 4-(Cytidine 5'-diphospho)-2-C-methyl-D-erythritol + Diphosphate (R05633, EC 2.7.7.60). Catalysed by 2-C-methyl-D-erythritol 4-phosphate cytidylyltransferase: GKZ92_04220.
4) 4-(Cytidine 5'-diphospho)-2-C-methyl-D-erythritol => 2-Phospho-4-(cytidine 5'-diphospho)-2-C-methyl-D-erythritol. 4-(Cytidine 5'-diphospho)-2-C-methyl-D-erythritol + ATP <=> 2-Phospho-4-(cytidine 5'-diphospho)-2-C-methyl-D-erythritol + ADP (R05634, EC 2.7.1.148). Catalysed by 4-diphosphocytidyl-2-C-methyl-D-erythritol kinase: GKZ92_07120.
5) 2-Phospho-4-(cytidine 5'-diphospho)-2-C-methyl-D-erythritol => 2-C-Methyl-D-erythritol 2,4-cyclodiphosphate. 2-Phospho-4-(cytidine 5'-diphospho)-2-C-methyl-D-erythritol <=> 2-C-Methyl-D-erythritol 2,4-cyclodiphosphate + CMP (R05637, EC 4.6.1.12). Catalysed by 2-C-methyl-D-erythritol 2,4-cyclodiphosphate synthase: GKZ92_04225.
6) 2-C-Methyl-D-erythritol 2,4-cyclodiphosphate => 1-Hydroxy-2-methyl-2-butenyl 4-diphosphate. 2-C-Methyl-D-erythritol 2,4-cyclodiphosphate + 2 Reduced ferredoxin <=> 1-Hydroxy-2-methyl-2-butenyl 4-diphosphate + H2O + 2 Oxidized ferredoxin (R08689, EC 1.17.7.1). Catalysed by (E)-4-hydroxy-3-methylbut-2-enyl-diphosphate synthase: ispG (GKZ92_13545). Alternatively: 1-Hydroxy-2-methyl-2-butenyl 4-diphosphate + H2O + Oxidized flavodoxin <=> 2-C-Methyl-D-erythritol 2,4-cyclodiphosphate + Reduced flavodoxin (R10859, EC 1.17.7.3). Catalysed by (E)-4-hydroxy-3-methylbut-2-enyl-diphosphate synthase: ispG.
7) 1-Hydroxy-2-methyl-2-butenyl 4-diphosphate => Isopentenyl diphosphate. 1-Hydroxy-2-methyl-2-butenyl 4-diphosphate + 2 Reduced ferredoxin + 2 H+ <=> Isopentenyl diphosphate + 2 Oxidized ferredoxin + H2O (R05884, EC 1.17.7.4). Catalysed by 4-hydroxy-3-methylbut-2-en-1-yl diphosphate reductase: GKZ92_07855.
8) Isopentenyl diphosphate <=> Dimethylallyl diphosphate (R01123, EC 5.3.3.2). Catalysed by isopentenyl-diphosphate Delta-isomerase: GKZ92_21475.

C10-C20 isoprenoid biosynthesis, bacteria (module M00364, complete in this genome):
1) Dimethylallyl diphosphate + Isopentenyl diphosphate => Geranyl diphosphate. Dimethylallyl diphosphate + Isopentenyl diphosphate <=> Diphosphate + Geranyl diphosphate (R01658, EC 2.5.1.1). Catalysed by geranylgeranyl diphosphate synthase, type I: GKZ92_14560, GKZ92_21430.
2) Geranyl diphosphate + Isopentenyl diphosphate => trans,trans-Farnesyl diphosphate. Geranyl diphosphate + Isopentenyl diphosphate <=> Diphosphate + trans,trans-Farnesyl diphosphate (R02003, EC 2.5.1.10). Catalysed by geranylgeranyl diphosphate synthase, type I: GKZ92_14560, GKZ92_21430.
3) trans,trans-Farnesyl diphosphate + Isopentenyl diphosphate => Geranylgeranyl diphosphate. trans,trans-Farnesyl diphosphate + Isopentenyl diphosphate <=> Diphosphate + Geranylgeranyl diphosphate (R02061, EC 2.5.1.29). Catalysed by geranylgeranyl diphosphate synthase, type I: GKZ92_14560, GKZ92_21430.

Further reactions:
  Acetyl-CoA <=> Acetoacetyl-CoA. 2 Acetyl-CoA <=> CoA + Acetoacetyl-CoA (R00238, EC 2.3.1.9). Catalysed by acetyl-CoA C-acetyltransferase: GKZ92_07185, GKZ92_07615, GKZ92_09115, GKZ92_15230, GKZ92_16325, GKZ92_18845, GKZ92_18875, GKZ92_18975, GKZ92_19865, GKZ92_20115, GKZ92_20370, GKZ92_21005, GKZ92_21285.
  Geranyl diphosphate + Isopentenyl diphosphate => 2-cis,6-trans-Farnesyl diphosphate. Geranyl diphosphate + Isopentenyl diphosphate <=> 2-cis,6-trans-Farnesyl diphosphate + Diphosphate (R08528, EC 2.5.1.68). Catalysed by short-chain Z-isoprenyl diphosphate synthase: GKZ92_07725.
  1-Hydroxy-2-methyl-2-butenyl 4-diphosphate => Dimethylallyl diphosphate. Dimethylallyl diphosphate + 2 Oxidized ferredoxin + H2O <=> 1-Hydroxy-2-methyl-2-butenyl 4-diphosphate + 2 Reduced ferredoxin + 2 H+ (R08210, EC 1.17.7.4). Catalysed by 4-hydroxy-3-methylbut-2-en-1-yl diphosphate reductase: GKZ92_07855.
  trans,trans-Farnesyl diphosphate => di-trans,poly-cis-Undecaprenyl diphosphate. trans,trans-Farnesyl diphosphate + 8 Isopentenyl diphosphate <=> di-trans,poly-cis-Undecaprenyl diphosphate + 8 Diphosphate (R06447, EC 2.5.1.31). Catalysed by undecaprenyl diphosphate synthase: GKZ92_15305.

Modules complete in this genome:
  C10-C20 isoprenoid biosynthesis, bacteria (M00364)
  C10-C20 isoprenoid biosynthesis, archaea (M00365)
  C5 isoprenoid biosynthesis, non-mevalonate pathway (M00096)
